Lactobacillus salivarius strain KLW004 (Tjmoutinho/Lactobacillus): Drug metabolism - cytochrome P450
Organism: Ligilactobacillus salivarius
3 reactions and 4 genes.
The model file names no subsystems; reactions are grouped by the subsystem or pathway that their identifiers have in BiGG, VMH, KEGG or MetaCyc, so a group may be only a fragment of its pathway.

reaction | equation | compartment | EC | gene rule | PMID
4-hydroxy-5-phenyltetrahydro-1,3-oxazin-2-one:NAD+ oxidoreductase | NAD + 4-Hydroxy-5-phenyltetrahydro-1,3-oxazin-2-one <-> NADH + H+ + 5-Phenyl-1,3-oxazinane-2,4-dione | cytosol | 1.1.1.1 | 1624__SBML_DOT]SBML_DOT__peg_._136 or 1624__SBML_DOT]SBML_DOT__peg_._1944 or 1624__SBML_DOT]SBML_DOT__peg_._267 or 1624__SBML_DOT]SBML_DOT__peg_._663 | -
alcophosphamide:NAD+ oxidoreductase | NADH + H+ + Aldophosphamide <-> NAD + Alcophosphamide | cytosol | 1.1.1.1 | 1624__SBML_DOT]SBML_DOT__peg_._136 or 1624__SBML_DOT]SBML_DOT__peg_._1944 or 1624__SBML_DOT]SBML_DOT__peg_._267 or 1624__SBML_DOT]SBML_DOT__peg_._663 | -
2-phenyl-1,3-propanediol monocarbamate:NAD+ oxidoreductase | NAD + 2-Phenyl-1,3-propanediol monocarbamate <-> NADH + H+ + 3-Carbamoyl-2-phenylpropionaldehyde | cytosol | 1.1.1.1 | 1624__SBML_DOT]SBML_DOT__peg_._136 or 1624__SBML_DOT]SBML_DOT__peg_._1944 or 1624__SBML_DOT]SBML_DOT__peg_._267 or 1624__SBML_DOT]SBML_DOT__peg_._663 | -